Path2Models BMID000000141473: Styrene degradation
Organism: Shigella dysenteriae serotype 1 (strain Sd197)
3 reactions and 4 genes.
The model assigns no subsystems; reactions are grouped by the KEGG pathway of their KEGG reaction, so a group may be only a fragment of its pathway. Arrows are two-way because the pipeline did not curate directions.

reaction | equation | compartment | EC | gene rule | PMID
acrylamide hydro-lyase | H2O + acrylonitrile <-> acrylamide | intracellular | 4.2.1.66, 4.2.1.84 | - | -
R05551 | H2O + acrylamide <-> acrylate + NH4(+) | intracellular | 3.5.1.4, 3.5.1.49 | MetaCyc_GJEW_547_MONOMER or MetaCyc_GJEW_3030_MONOMER or MetaCyc_GJEW_3198_MONOMER or MetaCyc_GJEW_4399_MONOMER | -
Acrylonitrile aminohydrolase | H(+) + 2 H2O + acrylonitrile <-> H(+) + acrylate + NH4(+) | intracellular | 3.5.5.1, 3.5.5.5, 3.5.5.7 | - | -

Genes: MetaCyc_GJEW_547_MONOMER, MetaCyc_GJEW_3030_MONOMER, MetaCyc_GJEW_3198_MONOMER, MetaCyc_GJEW_4399_MONOMER